One subsystem of AGORA2 Bacillus nov ERR2221302, a genome-scale metabolic model of Bacillus nov ERR2221302, version 2.01: 29 reactions and 30 genes.

1. 2-Hydroxy-3-keto-5-methylthiopentenyl-1-phosphate isomerase, EC 5.3.2.5
   2-Hydroxy-3-keto-5-methylthiopentenyl-1-phosphate => 2,3-diketo-5-methylthio-1-phosphopentane  (cytosol)
   Genes: ERR2221302.contigs.RAST.CDS.2554
   MetaNetX MNXR20759

2. Acireductone Synthase (Homo Sapiens)
   2,3-diketo-5-methylthio-1-phosphopentane + Water => 1,2-Dihydroxy-5-(Methylthio)Pent-1-En-3-One + proton + hydrogenphosphate  (cytosol)
   Genes: ERR2221302.contigs.RAST.CDS.2555
   MetaNetX MNXR71471

3. Acireductone Dixoygenase 1 (Homo Sapiens)
   1,2-Dihydroxy-5-(Methylthio)Pent-1-En-3-One + O2 => 2-keto-4-methylthiobutyrate + Formate + proton  (cytosol)
   Genes: ERR2221302.contigs.RAST.CDS.2557
   MetaNetX MNXR81721

4. 2-keto-4-methylthiobutyrate transamination, EC 2.6.1.5, 2.6.1.57
   2-keto-4-methylthiobutyrate + L-glutamate => 2-Oxoglutarate + L-methionine  (cytosol)
   Genes: ERR2221302.contigs.RAST.CDS.2553
   KEGG R07396; MetaNetX MNXR95923

5. Methionine Adenosyltransferase, EC 2.5.1.6
   ATP + Water + L-methionine => S-Adenosyl-L-methionine + hydrogenphosphate + Diphosphate  (cytosol)
   Genes: ERR2221302.contigs.RAST.CDS.4349
   Rhea 21083; KEGG R00177; MetaNetX MNXR101407

6. Methyltransferase, EC 2.1.1.-
   5 Methyltetrahydropteroyltri L glutamate + S-Adenosyl-L-homocysteine + proton <=> S-Adenosyl-L-methionine + Tetrahydropteroyltri L glutamate  (cytosol)
   Genes: ERR2221302.contigs.RAST.CDS.5403
   MetaNetX MNXR29256

7. S-Adenosyl-L-methionine DNA cytosine-5--methyltransferase
   S-Adenosyl-L-methionine + DNA cytosine => S-Adenosyl-L-homocysteine + DNA 5-methylcytosine + proton  (cytosol)
   Genes: ERR2221302.contigs.RAST.CDS.3625
   MetaNetX MNXR59724

8. S-adenosylhomocysteine nucleosidase reversible, EC 3.2.2.9
   S-Adenosyl-L-homocysteine + Water <=> Adenine + S-Ribosyl-L-homocysteine  (cytosol)
   Genes: (ERR2221302.contigs.RAST.CDS.2874 or ERR2221302.contigs.RAST.CDS.165 or ERR2221302.contigs.RAST.CDS.3624) and (ERR2221302.contigs.RAST.CDS.3624 or ERR2221302.contigs.RAST.CDS.165 or ERR2221302.contigs.RAST.CDS.2874)
   MetaNetX MNXR579

9. S-ribosylhomocysteine cleavage enzyme, EC 4.4.1.21
   S-Ribosyl-L-homocysteine => 4,5-dihydroxy-2,3-pentanedione + L-homocysteine  (cytosol)
   Genes: ERR2221302.contigs.RAST.CDS.4381
   MetaNetX MNXR4623

10. O-Acetyl-L-homoserine acetate-lyase, EC 2.5.1.49
   O-Acetyl-L-homoserine + Reduced thioredoxin + thiosulfate(2-) <=> Acetate + proton + L-homocysteine + Sulfite + Oxidized thioredoxin  (cytosol)
   Genes: ERR2221302.contigs.RAST.CDS.3000 or ERR2221302.contigs.RAST.CDS.6078
   MetaNetX MNXR93985

11. cysteine synthase (Thiosulfate), EC 2.5.1.47
   O-Acetyl-L-serine + Reduced thioredoxin + thiosulfate(2-) <=> Acetate + L-cysteine + proton + Sulfite + Oxidized thioredoxin  (cytosol)
   Genes: ERR2221302.contigs.RAST.CDS.5701 or ERR2221302.contigs.RAST.CDS.1787
   MetaNetX MNXR82091

12. Cysteine Desulfhydrase, EC 4.4.1.1
   L-cysteine + Water => Hydrogen sulfide + Ammonium + Pyruvate  (cytosol)
   Genes: ERR2221302.contigs.RAST.CDS.3622 or (ERR2221302.contigs.RAST.CDS.6077 or ERR2221302.contigs.RAST.CDS.6402)
   MetaNetX MNXR82085

13. O-acetylhomoserine (thiol)-lyase, EC 2.5.1.49
   O-Acetyl-L-homoserine + Hydrogen sulfide => Acetate + proton + L-homocysteine  (cytosol)
   Genes: ERR2221302.contigs.RAST.CDS.3000 or ERR2221302.contigs.RAST.CDS.6078
   MetaNetX MNXR30666

14. Cystathionine Beta-Synthase, EC 4.2.1.22
   L-homocysteine + L-serine => L-cystathionine + Water  (cytosol)
   Genes: ERR2221302.contigs.RAST.CDS.3623
   Rhea 10115; KEGG R01290; MetaNetX MNXR97019

15. Cystathionine G-Lyase, EC 4.4.1.1
   L-cystathionine + Water => 2-Oxobutanoate + L-cysteine + Ammonium  (cytosol)
   Genes: ERR2221302.contigs.RAST.CDS.3622
   Rhea 14008; KEGG R01001; MetaNetX MNXR97012

16. O-Acetyl-L-homoserine succinate-lyase (adding cysteine), EC 2.5.1.48
   O-Acetyl-L-homoserine + L-cysteine => Acetate + L-cystathionine + proton  (cytosol)
   Genes: ERR2221302.contigs.RAST.CDS.6078
   MetaNetX MNXR79604

17. cystathionine b-lyase, EC 4.4.1.8
   L-cystathionine + Water => L-homocysteine + Ammonium + Pyruvate  (cytosol)
   Genes: ERR2221302.contigs.RAST.CDS.6402 or ERR2221302.contigs.RAST.CDS.6077
   MetaNetX MNXR93712

18. 5-MethyltetrahydrofolateL-homocysteine S-methyltransferase, EC 2.1.1.13
   5-Methyltetrahydrofolate + L-homocysteine <=> proton + L-methionine + 5,6,7,8-Tetrahydrofolate  (cytosol)
   Genes: ERR2221302.contigs.RAST.CDS.6080
   MetaNetX MNXR3495

19. L-methionine-S-oxide reductase, reversible, EC 1.8.4.13, 1.8.4.14
   L-Methionine Sulfoxide + Reduced thioredoxin <=> Water + L-methionine + Oxidized thioredoxin  (cytosol)
   Genes: ERR2221302.contigs.RAST.CDS.5690 or ERR2221302.contigs.RAST.CDS.3032
   MetaNetX MNXR83306

20. 5 methyltetrahydropteroyltriglutamate homocysteine S methyltransferase, EC 2.1.1.14
   5 Methyltetrahydropteroyltri L glutamate + L-homocysteine => L-methionine + Tetrahydropteroyltri L glutamate  (cytosol)
   Genes: ERR2221302.contigs.RAST.CDS.5403
   MetaNetX MNXR7613

21. O-succinylhomoserine lyase reversible, EC 4.2.99.9
   L-cysteine + O-Succinyl-L-homoserine <=> L-cystathionine + proton + Succinate  (cytosol)
   Genes: ERR2221302.contigs.RAST.CDS.6078
   MetaNetX MNXR15065

22. cysteine synthase, EC 2.5.1.47
   O-Acetyl-L-serine + Hydrogen sulfide => Acetate + L-cysteine + proton  (cytosol)
   Genes: ERR2221302.contigs.RAST.CDS.5701 or ERR2221302.contigs.RAST.CDS.1787
   MetaNetX MNXR30965

23. O-succinylhomoserine lyase (H2S), irreversible, EC 4.2.99.9
   Hydrogen sulfide + O-Succinyl-L-homoserine => proton + L-homocysteine + Succinate  (cytosol)
   Genes: ERR2221302.contigs.RAST.CDS.3000
   MetaNetX MNXR32404

24. homoserine O-trans-acetylase, EC 2.3.1.31
   Acetyl-CoA + L-homoserine <=> O-Acetyl-L-homoserine + Coenzyme A  (cytosol)
   Genes: ERR2221302.contigs.RAST.CDS.4316
   MetaNetX MNXR3046

25. homoserine O-succinyltransferase, EC 2.3.1.46
   L-homoserine + Succinyl-CoA => Coenzyme A + O-Succinyl-L-homoserine  (cytosol)
   Genes: ERR2221302.contigs.RAST.CDS.2999
   MetaNetX MNXR3051

26. O-succinylhomoserine lyase (elimination)
   Water + O-Succinyl-L-homoserine => 2-Oxobutanoate + proton + Ammonium + Succinate  (cytosol)
   Genes: ERR2221302.contigs.RAST.CDS.6078

27. RE3009C
   Phosphoadenosine phosphosulfate + Reduced thioredoxin => 2 proton + adenosine 3,5-bismonophosphate(4-) + Sulfite + Oxidized thioredoxin  (cytosol)
   Genes: ERR2221302.contigs.RAST.CDS.4980 and ERR2221302.contigs.RAST.CDS.4980
   MetaNetX MNXR83571

28. Serine acetyltransferase (EC 2.3.1.30)
   Acetyl-CoA + L-serine => O-Acetyl-L-serine + Coenzyme A  (cytosol)
   Genes: ERR2221302.contigs.RAST.CDS.1170
   MetaNetX MNXR4808

29. L-Serine Ammonia-Lyase Ec:4.3.1.17
   L-serine => Ammonium + Pyruvate  (cytosol)
   Genes: (ERR2221302.contigs.RAST.CDS.6574 or ERR2221302.contigs.RAST.CDS.2657) and (ERR2221302.contigs.RAST.CDS.2658 or ERR2221302.contigs.RAST.CDS.6573)
   MetaNetX MNXR84190

Subsystem: Methionine and cysteine metabolism